A KEGG organism pathway
Organism: Wolbachia endosymbiont of Folsomia candida (Prokaryotes > Bacteria > Alphaproteobacteria > Wolbachia)
Projected from a reference pathway through KEGG orthologs, so not all of it need apply to this organism.

Reaction sequence 1 (genes listed for only part of it)
Step 1: D-Fructose 6-phosphate => D-Glucosamine 6-phosphate. L-Glutamine + D-Fructose 6-phosphate <=> L-Glutamate + D-Glucosamine 6-phosphate (R00768, EC 2.6.1.16). Catalysed by glutamine---fructose-6-phosphate transaminase (isomerizing): glmS (ASM33_02355).
Step 2: D-Glucosamine 6-phosphate => alpha-D-Glucosamine 1-phosphate. Reaction R02060. No gene is listed for this step.
Step 3: alpha-D-Glucosamine 1-phosphate => N-Acetyl-alpha-D-glucosamine 1-phosphate. Acetyl-CoA + alpha-D-Glucosamine 1-phosphate <=> CoA + N-Acetyl-alpha-D-glucosamine 1-phosphate (R05332, EC 2.3.1.157). Catalysed by bifunctional UDP-N-acetylglucosamine pyrophosphorylase / glucosamine-1-phosphate N-acetyltransferase: glmU (ASM33_03590).
Step 4: N-Acetyl-alpha-D-glucosamine 1-phosphate => UDP-N-acetyl-alpha-D-glucosamine. UTP + N-Acetyl-alpha-D-glucosamine 1-phosphate <=> Diphosphate + UDP-N-acetyl-alpha-D-glucosamine (R00416, EC 2.7.7.23). Catalysed by bifunctional UDP-N-acetylglucosamine pyrophosphorylase / glucosamine-1-phosphate N-acetyltransferase: glmU.
Step 5: UDP-N-acetyl-alpha-D-glucosamine => UDP-N-acetyl-3-(1-carboxyvinyl)-D-glucosamine. Phosphoenolpyruvate + UDP-N-acetyl-alpha-D-glucosamine <=> UDP-N-acetyl-3-(1-carboxyvinyl)-D-glucosamine + Orthophosphate (R00660, EC 2.5.1.7). Catalysed by UDP-N-acetylglucosamine 1-carboxyvinyltransferase: ASM33_02135.
Step 6: UDP-N-acetyl-3-(1-carboxyvinyl)-D-glucosamine => UDP-N-acetylmuramate. UDP-N-acetylmuramate + NAD+ <=> UDP-N-acetyl-3-(1-carboxyvinyl)-D-glucosamine + NADH + H+ (R03191, EC 1.3.1.98). Catalysed by UDP-N-acetylmuramate dehydrogenase: ASM33_02490. Alternatively: UDP-N-acetylmuramate + NADP+ <=> UDP-N-acetyl-3-(1-carboxyvinyl)-D-glucosamine + NADPH + H+ (R03192, EC 1.3.1.98). Catalysed by UDP-N-acetylmuramate dehydrogenase: ASM33_02490.

Further reactions
  D-Mannose 6-phosphate <=> D-Mannose 1-phosphate (R01818, EC 5.4.2.8). Catalysed by phosphomannomutase: ASM33_08130.
  UDP-glucose => UDP-glucuronate. UDP-glucose + H2O + 2 NAD+ <=> UDP-glucuronate + 2 NADH + 2 H+ (R00286, EC 1.1.1.22). Catalysed by UDPglucose 6-dehydrogenase: ASM33_00715.

The pathway described above: Biosynthesis of nucleotide sugars - Wolbachia endosymbiont of Folsomia candida
KEGG pathway weo01250
Class: Pathway map
